483.11 (emmamglass/ProbioticsAndWomensHealth): Xylene degradation
Organism: Neisseria cinerea
5 reactions and 2 genes.
The model file names no subsystems; reactions are grouped by the subsystem or pathway that their identifiers have in BiGG, VMH, KEGG or MetaCyc, so a group may be only a fragment of its pathway.
Gene identifiers with a prefix, such as ncz:NCTC10294_00961, appear to be sequence matches in KEGG and can belong to other species.

1. 2-Hydroxy-5-Methyl-Cis,Cis-Muconate 2-Oxo-5-Methyl-Cis-Muconate Isomerase (rxn03690_c), EC 5.3.2.-
   2-Hydroxy-5-methyl-cis,cis-muconate <=> 2-Oxo-5-methyl-cis-muconate  (cytosol)
   Genes: ncz:NCTC10294_00961

2. rxn03603 (rxn03603_c), EC 1.14.12.-
   Toluate + NADPH + O2 + H+ => 4-Methylcyclohexa-3,5-diene-1,2-cis-diol-1-carboxylic acid + NADP  (cytosol)
   Genes: bcen:DM39_5093

3. rxn03728 (rxn03728_c), EC 1.14.12.-
   o-Toluate + NADH + O2 + H+ => 1,2-Dihydroxy-6-methylcyclohexa-3,5-dienecarboxylate + NAD  (cytosol)
   Genes: bcen:DM39_5093

4. benzoate 1,2-dioxygenase (rxn03602_c), EC 1.14.12.-
   NADH + O2 + H+ + Toluate => 4-Methylcyclohexa-3,5-diene-1,2-cis-diol-1-carboxylic acid + NAD  (cytosol)
   Genes: bcen:DM39_5093

5. benzoate 1,2-dioxygenase (rxn03936_c), EC 1.14.12.-
   m-toluate + NADH + O2 + H+ => 1,2-Dihydroxy-3-methylcyclohexa-3,5-dienecarboxylate + NAD  (cytosol)
   Genes: bcen:DM39_5093